One subsystem of 946_or_mb1_mdr_rdr_dp_mb2_lib_bz_fix (JorgeAEP/JorgeEspejel_MasterThesis), a genome-scale metabolic model of an organism or community that the file does not name: 24 reactions and 41 genes.
The model file names no subsystems; reactions are grouped by the subsystem or pathway that their identifiers have in BiGG, VMH, KEGG or MetaCyc, so a group may be only a fragment of its pathway.

- Ethanol + NADP+ ⇌ Acetaldehyde + H+ + NADPH in the cytosol. Alcohol dehydrogenase (ethanol, NADP) (EC 1.1.1.1, 1.1.1.184, 1.1.1.2, 1.1.1.21, 1.1.1.71), encoded by DJGOON_03938. KEGG R00746; MetaNetX MNXR95726.
- D-Glycerate 2-phosphate ⇌ H2O + Phosphoenolpyruvate in the cytosol. Enolase (EC 4.2.1.11), encoded by DJGOON_05240. Rhea 10164, 10165; KEGG R00658; MetaNetX MNXR97932.
- ADP + H+ + Phosphoenolpyruvate → ATP + Pyruvate in the cytosol. Pyruvate kinase (EC 2.7.1.40), encoded by DJGOON_01590 or DJGOON_03095 or DJGOON_06301. Rhea 18157, 18158; KEGG R00200; MetaNetX MNXR103371.
- L-Lactate + NAD+ ⇌ H+ + NADH + Pyruvate in the cytosol. L-lactate dehydrogenase (EC 1.1.1.27), encoded by DJGOON_03033. Rhea 23444, 23445; KEGG R00703; MetaNetX MNXR101040.
- CoA + NAD+ + Pyruvate → Acetyl-CoA + CO2 + NADH in the cytosol. Pyruvate dehydrogenase (EC 1.2.1.51, 1.2.4.1, 1.8.1.4, 2.3.1.12), encoded by DJGOON_00621 or (DJGOON_00621 and DJGOON_01519) or (DJGOON_01074 and DJGOON_04000) or (DJGOON_01074 and DJGOON_01076 and DJGOON_03990) or (DJGOON_01076 and DJGOON_03989 and DJGOON_03990). Rhea 28042, 28043; KEGG R00209; MetaNetX MNXR102425.
- ATP + H2O + Pyruvate → AMP + 2 H+ + Phosphoenolpyruvate + Phosphate in the cytosol. Phosphoenolpyruvate synthase (EC 2.7.9.2), encoded by DJGOON_01440 or DJGOON_03597. Rhea 11364, 11365; KEGG R00199; MetaNetX MNXR103140.
- D-Glucose 1-phosphate + H2O → D-Glucose + Phosphate in the cytosol. Glucose-1-phosphatase (EC 3.1.3.10), encoded by DJGOON_02801. Rhea 19933, 19934; KEGG R00304; MetaNetX MNXR99844.
- D-Glucose (glc__bD_c) ⇌ D-Glucose (glc__D_c) in the cytosol. Aldose 1-epimerase (glucose), encoded by DJGOON_02739. MetaNetX MNXR138465.
- ATP + D-Glucose → ADP + D-Glucose 6-phosphate + H+ in the cytosol. Hexokinase (D-glucose:ATP) (EC 2.7.1.1, 2.7.1.2), encoded by DJGOON_01353 or DJGOON_01509 or DJGOON_02680 or DJGOON_03440. Rhea 17825, 17826; KEGG R00299; MetaNetX MNXR100612.
- D-Glucose 6-phosphate ⇌ D-Fructose 6-phosphate in the cytosol. Glucose-6-phosphate isomerase (EC 5.3.1.9), encoded by DJGOON_02804. MetaNetX MNXR102535.
- D-Fructose 6-phosphate ⇌ Dihydroxyacetone + Glyceraldehyde 3-phosphate in the cytosol. Fructose 6-phosphate aldolase (EC 4.1.2), encoded by DJGOON_02815. Rhea 28002, 28003; MetaNetX MNXR99075.
- D-Fructose 1,6-bisphosphate ⇌ Dihydroxyacetone phosphate + Glyceraldehyde 3-phosphate in the cytosol. Fructose-bisphosphate aldolase (EC 4.1.2.13), encoded by DJGOON_01587 or DJGOON_02176 or DJGOON_04694 or DJGOON_04724. Rhea 14729, 14730; KEGG R01068; MetaNetX MNXR99459.
- Dihydroxyacetone phosphate ⇌ Glyceraldehyde 3-phosphate in the cytosol. Triose-phosphate isomerase (EC 5.3.1.1), encoded by DJGOON_05308. Rhea 18585, 18586; KEGG R01015; MetaNetX MNXR104918.
- Glyceraldehyde 3-phosphate + NAD+ + Phosphate ⇌ 3-Phospho-D-glyceroyl phosphate + H+ + NADH in the cytosol. Glyceraldehyde-3-phosphate dehydrogenase (EC 1.2.1.12, 1.2.1.59), encoded by DJGOON_01747. Rhea 10300, 10301; KEGG R01061; MetaNetX MNXR100040.
- 3-Phospho-D-glycerate + ATP ⇌ 3-Phospho-D-glyceroyl phosphate + ADP in the cytosol. Phosphoglycerate kinase (EC 2.7.2.3), encoded by DJGOON_01591. Rhea 14801, 14802; KEGG R01512; MetaNetX MNXR102538.
- Beta D glucose 6 phosphate ⇌ D-Fructose 6-phosphate in the cytosol. Glucose 6 phosphate isomerase (EC 5.3.1.9), encoded by DJGOON_02804. KEGG R03321; MetaNetX MNXR99910.
- ATP + D-Fructose 6-phosphate → ADP + D-Fructose 1,6-bisphosphate + H+ in the cytosol. Phosphofructokinase (EC 2.7.1.11), encoded by DJGOON_02247. Rhea 16109, 16110; MetaNetX MNXR102507.
- D-Fructose 1,6-bisphosphate + H2O → D-Fructose 6-phosphate + Phosphate in the cytosol. Fructose-bisphosphatase (EC 3.1.3.11), encoded by DJGOON_05595. Rhea 11064, 11065; MetaNetX MNXR99465.
- Alpha-D-glucose 6 phosphate ⇌ D-Fructose 6-phosphate in the cytosol. Glucose-6-phosphateisomerase,glycosome, encoded by DJGOON_02804.
- ATP + D-Glucose 1-phosphate + H+ → ADPglucose + Diphosphate in the cytosol. Glucose-1-phosphate adenylyltransferase (EC 2.7.7.27), encoded by DJGOON_02220. Rhea 12120, 12121; KEGG R00948; MetaNetX MNXR100243.
- GTP + Oxaloacetate → CO2 + GDP + Phosphoenolpyruvate in the cytosol. Phosphoenolpyruvate carboxykinase (GTP) (EC 4.1.1.32), encoded by DJGOON_01935. Rhea 10388, 10389; KEGG R00431; MetaNetX MNXR102487.
- D-Glycerate 2-phosphate ⇌ 3-Phospho-D-glycerate in the cytosol. Phosphoglycerate mutase (EC 5.4.2.1, 5.4.2.11, 5.4.2.12), encoded by DJGOON_02670 or DJGOON_03495 or DJGOON_05906 or DJGOON_06181. Rhea 15901, 15902; KEGG R01518; MetaNetX MNXR102547.
- Glycogen → Branching glycogen in the cytosol. 1,4-alpha-glucan branching enzyme (glycogen -> bglycogen) (EC 2.4.1.18), encoded by DJGOON_02222 or DJGOON_03755. MetaNetX MNXR100155.
- Branching glycogen → Glycogen in the cytosol. Glycogen debranching enzyme (bglycogen -> glycogen) (EC 2.4.1.18), encoded by DJGOON_02221. MetaNetX MNXR100155.

Genes: DJGOON_03938, DJGOON_05240, DJGOON_02815, DJGOON_01587, DJGOON_02176, DJGOON_04694, DJGOON_04724, DJGOON_05595, DJGOON_02801, DJGOON_02804, DJGOON_02739, DJGOON_01747, DJGOON_02222, DJGOON_03755, DJGOON_02221, DJGOON_02220, DJGOON_01353, DJGOON_01509, DJGOON_02680, DJGOON_03440, DJGOON_03033, DJGOON_00621, DJGOON_01519, DJGOON_01074, DJGOON_04000, DJGOON_01076, DJGOON_03990, DJGOON_03989, DJGOON_01935, DJGOON_02247, DJGOON_01591, DJGOON_02670, DJGOON_03495, DJGOON_05906, DJGOON_06181, DJGOON_01440, DJGOON_03597, DJGOON_01590, DJGOON_03095, DJGOON_06301, DJGOON_05308

Subsystem: Glycolysis / Gluconeogenesis